# Cardiolipin Biosynthesis CL(a-13:0/i-22:0/i-15:0/i-18:0) (SMP0048651, PW049558)

Organism: Homo sapiens
Category: Disease

## Description
Cardiolipin (CL) is an important component of the inner mitochondrial membrane where it constitutes about 20% of the total lipid composition. It is essential for the optimal function of numerous enzymes that are involved in mitochondrial energy metabolism. (Wikipedia) Cardiolipin biosynthesis occurs mainly in the mitochondria, but there also exists an alternative synthesis route for CDP-diacylglycerol that takes place in the endoplasmic reticulum. This second route may supplement this pathway. All membrane-localized enzymes are coloured dark green in the image. First, dihydroxyacetone phosphate (or glycerone phosphate) from glycolysis is used by the cytosolic enzyme glycerol-3-phosphate dehydrogenase [NAD(+)] to synthesize sn-glycerol 3-phosphate. Second, the mitochondrial outer membrane enzyme glycerol-3-phosphate acyltransferase esterifies an acyl-group to the sn-1 position of sn-glycerol 3-phosphate to form 1-acyl-sn-glycerol 3-phosphate (lysophosphatidic acid or LPA). Third, the enzyme 1-acyl-sn-glycerol-3-phosphate acyltransferase converts LPA into phosphatidic acid (PA or 1,2-diacyl-sn-glycerol 3-phosphate) by esterifying an acyl-group to the sn-2 position of the glycerol backbone. PA is then transferred to the inner mitochondrial membrane to continue cardiolipin synthesis. Fourth, magnesium-dependent phosphatidate cytidylyltransferase catalyzes the conversion of PA into CDP-diacylglycerol. Fifth, CDP-diacylglycerol--glycerol-3-phosphate 3-phosphatidyltransferase synthesizes phosphatidylglycerophosphate (PGP). Sixth, phosphatidylglycerophosphatase and protein-tyrosine phosphatase dephosphorylates PGP to form phosphatidylglycerol (PG). Last, cardiolipin synthase catalyzes the synthesis of cardiolipin by transferring a phosphatidyl group from a second CDP-diacylglycerol to PG. It requires a divalent metal cation cofactor. Newly synthesized cardiolipins undergo remodeling, a process carried out by the enzyme tafazzin. A mutated tafazzin gene disrupts this post-synthetic remodeling and causes Barth syndrome (BTHS), an X-linked human disease (PMID: 16973164). BTHS patients seem to lack acyl specificity and consequently, many potential cardiolipin species can exist (PMID: 16226238).

## Proteins
Phosphatidate cytidylyltransferase 2 (CDS2, O95674); Cardiolipin synthase (CRLS1, Q9UJA2); CDP-diacylglycerol--glycerol-3-phosphate 3-phosphatidyltransferase, mitochondrial (PGS1, Q32NB8); Glycerol-3-phosphate acyltransferase 1, mitochondrial (GPAM, Q9HCL2); Glycerol-3-phosphate dehydrogenase [NAD(+)], cytoplasmic (GPD1, P21695); Phosphatidylglycerophosphatase and protein-tyrosine phosphatase 1 (PTPMT1, Q8WUK0); 1-acyl-sn-glycerol-3-phosphate acyltransferase epsilon (AGPAT5, Q9NUQ2)

## Metabolites
Anteisotridecanoyl-CoA; CDP-DG(a-13:0/i-22:0); CDP-DG(i-15:0/i-18:0); CL(a-13:0/i-22:0/i-15:0/i-18:0); Coenzyme A; Cytidine monophosphate; Cytidine triphosphate; Dihydroxyacetone phosphate; Glycerol 3-phosphate; Hydrogen Ion; Isodocosanoyl-CoA; LPA(a-13:0/0:0); NAD; NADH; PA(a-13:0/i-22:0); PG(a-13:0/i-22:0); PGP(a-13:0/i-22:0); Phosphate; Pyrophosphate; Water

## Steps
1. NADH + Dihydroxyacetone phosphate + Hydrogen Ion => NAD + Glycerol 3-phosphate; catalyst: Glycerol-3-phosphate dehydrogenase [NAD(+)], cytoplasmic (GPD1)
2. Anteisotridecanoyl-CoA + Glycerol 3-phosphate => Coenzyme A + LPA(a-13:0/0:0); catalyst: Glycerol-3-phosphate acyltransferase 1, mitochondrial (GPAM)
3. LPA(a-13:0/0:0) + Isodocosanoyl-CoA => Coenzyme A + PA(a-13:0/i-22:0); catalyst: 1-acyl-sn-glycerol-3-phosphate acyltransferase epsilon (AGPAT5)
4. Cytidine triphosphate + PA(a-13:0/i-22:0) => CDP-DG(a-13:0/i-22:0) + Pyrophosphate; catalyst: Phosphatidate cytidylyltransferase 2 (CDS2); EC 2.7.7.41
5. CDP-DG(a-13:0/i-22:0) + Glycerol 3-phosphate => PGP(a-13:0/i-22:0) + Cytidine monophosphate; catalyst: CDP-diacylglycerol--glycerol-3-phosphate 3-phosphatidyltransferase, mitochondrial (PGS1); EC 2.7.8.5
6. PGP(a-13:0/i-22:0) + Water => PG(a-13:0/i-22:0) + Phosphate; catalyst: Phosphatidylglycerophosphatase and protein-tyrosine phosphatase 1 (PTPMT1)
7. CDP-DG(i-15:0/i-18:0) + PG(a-13:0/i-22:0) => Cytidine monophosphate + CL(a-13:0/i-22:0/i-15:0/i-18:0); catalyst: Cardiolipin synthase (CRLS1)

## Linked pathways
Glycolysis via Dihydroxyacetone phosphate

## References
PMID 16678169, PMID 21173190, PMID 22409430, PMID 18238778, PMID 16460752, PMID 24549054, PMID 7772607, PMID 14702039, PMID 17974005